Path2Models BMID000000142125: Nicotinate and nicotinamide metabolism
Organism: Blattabacterium sp. (Panesthia angustipennis spadica) str. BPAA
9 reactions and 5 genes.
The model assigns no subsystems; reactions are grouped by the KEGG pathway of their KEGG reaction, so a group may be only a fragment of its pathway. Arrows are two-way because the pipeline did not curate directions.

- H(+) + nicotinate + alpha-D-ribose 1-phosphate(2-) <-> beta-D-ribosylnicotinate + phosphate in the intracellular. Nicotinate D-ribonucleoside:orthophosphate ribosyltransferase (EC 2.4.2.1), encoded by BPAA_267.
- nicotinate beta-D-ribonucleotide + H2O <-> beta-D-ribosylnicotinate + phosphate in the intracellular. Nicotinate D-ribonucleotide phosphohydrolase (EC 3.1.3.5), encoded by BPAA_153.
- H(+) + nicotinate + 5-phosphoribosyl diphosphate <-> diphosphate(3-) + nicotinate beta-D-ribonucleotide in the intracellular. Nicotinate D-ribonucleotide:diphosphate phosphoribosyltransferase (EC 2.4.2.11), encoded by BPAA_427.
- H(+) + diphosphate(3-) + AMP + NAD(+) <-> NH4(+) + ATP + deamido-NAD(2-) in the intracellular. deamido-NAD+:ammonia ligase (AMP-forming) (EC 6.3.1.5, 6.3.5.1), encoded by BPAA_066.
- H2O + ATP + deamido-NAD(2-) + L-glutamine zwitterion <-> H(+) + diphosphate(3-) + AMP + NAD(+) + L-glutamate in the intracellular. Deamido-NAD+:L-glutamine amido-ligase (AMP-forming) (EC 6.3.1.5, 6.3.5.1), encoded by BPAA_066.
- H(+) + NADP(+) + ADP <-> ATP + NAD(+) in the intracellular. ATP:NAD+ 2'-phosphotransferase (EC 2.7.1.23), encoded by BPAA_548.
- NADPH + NAD(+) <-> NADH(2-) + NADP(+) in the intracellular. NADPH:NAD+ oxidoreductase (EC 1.6.1.1, 1.6.1.2), encoded by BPAA_548.
- H2O + beta-nicotinamide D-ribonucleotide <-> beta-nicotinamide D-riboside + phosphate in the intracellular. Nicotinamide ribonucleotide phosphohydrolase (EC 3.1.3.5), encoded by BPAA_153.
- H(+) + nicotinamide + alpha-D-ribose 1-phosphate(2-) <-> beta-nicotinamide D-riboside + phosphate in the intracellular. N-Ribosylnicotinamide:orthophosphate ribosyltransferase (EC 2.4.2.1), encoded by BPAA_267.